192222.6 (emmamglass/ProbioticsAndWomensHealth): Riboflavin metabolism
Organism: Campylobacter jejuni subsp. jejuni NCTC 11168 = ATCC 700819
8 reactions and 7 genes.
The model file names no subsystems; reactions are grouped by the subsystem or pathway that their identifiers have in BiGG, VMH, KEGG or MetaCyc, so a group may be only a fragment of its pathway.
Gene identifiers with a prefix, such as cjp:A911_07810, appear to be sequence matches in KEGG and can belong to other species.

- 5-Amino-6--5-phosphoribitylaminouracil + NADP <-> NADPH + H+ + 5-Amino-6--5-phosphoribosylaminouracil in the cytosol. 5-Amino-6-(5-Phosphoribitylamino)Uracil:Nadp+ 1'-Oxidoreductase (EC 1.1.1.193), encoded by cjp:A911_07810.
- D-Ribulose5-phosphate -> 3-4-dihydroxy-2-butanone4-phosphate + Formate + H+ in the cytosol. 3,4-Dihydroxy-2-butanone 4-phosphate synthase (EC 4.1.99.12), encoded by cje:Cj0572.
- 4--1-D-Ribitylamino-5-aminouracil + 3-4-dihydroxy-2-butanone4-phosphate -> 2 H2O + Phosphate + H+ + 6-7-Dimethyl-8--1-D-ribityllumazine in the cytosol. 5-amino-6-(D-ribitylamino)uracil butanedionetransferase (EC 2.5.1.78), encoded by cje:Cj0383c.
- 2 6-7-Dimethyl-8--1-D-ribityllumazine + H+ -> Riboflavin + 4--1-D-Ribitylamino-5-aminouracil in the cytosol. 6,7-Dimethyl-8-(1-D-ribityl)lumazine:6,7-dimethyl-8-(1-D-ribityl) (EC 2.5.1.9), encoded by cje:Cj1218c.
- ATP + Riboflavin <-> FMN + ADP in the cytosol. ATP:riboflavin 5'-phosphotransferase (EC 2.7.1.26), encoded by sbr:SY1_23010 or cje:Cj0589.
- ATP + FMN -> PPi + FAD in the cytosol. ATP:FMN adenylyltransferase (EC 2.7.7.2), encoded by sbr:SY1_23010 or cje:Cj0589.
- 3 H2O + GTP -> PPi + Formate + 3 H+ + 2,5-Diamino-6-(5'-phosphoribosylamino)-4-pyrimidineone in the cytosol. GTP 7,8-8,9-dihydrolase (diphosphate-forming) (EC 3.5.4.25), encoded by cje:Cj0572 or cje:Cj0996.
- 2,5-Diamino-6-(5'-phosphoribosylamino)-4-pyrimidineone + H2O + H+ -> 5-Amino-6--5-phosphoribosylaminouracil + NH3 in the cytosol. 2,5-Diamino-6-hydroxy-4-(5-phosphoribosylamino)-pyrimidine 2-aminohydrolase (EC 3.5.4.26), encoded by cjp:A911_07810.